One subsystem of EMBL GEMs Dialister micraerophilus DSM 19965, a genome-scale metabolic model of Dialister micraerophilus DSM 19965: 47 reactions and 36 genes.
The model file names no subsystems; reactions are grouped by the subsystem or pathway that their identifiers have in BiGG, VMH, KEGG or MetaCyc, so a group may be only a fragment of its pathway.

- 5-Methylthio-D-ribose [extracellular space] + H+ [extracellular space] ⇌ 5-Methylthio-D-ribose [cytosol] + H+ [cytosol]. 5 Methylthio D ribose transport inout via proton symport, no gene assigned.
- H+ [extracellular space] + 6-Phospho-D-gluconate [extracellular space] ⇌ 6-Phospho-D-gluconate [cytosol] + H+ [cytosol]. 6 Phospho D gluconate transport inout via proton symport, no gene assigned.
- L Arabinitol [extracellular space] ⇌ L Arabinitol [cytosol]. L arabinitol transport via passive diffusion, no gene assigned.
- 4-Aminobenzoate [extracellular space] ⇌ 4-Aminobenzoate [cytosol]. 4 aminobenzoate extracellular to cytosol, no gene assigned.
- Putrescine [cytosol] + Agmatine [periplasm] ⇌ Agmatine [cytosol] + Putrescine [periplasm]. Agmatine/putrescine antiporter (periplasm), encoded by WP_007556281.1.
- L-Aspartate [extracellular space] + H+ [extracellular space] ⇌ L-Aspartate [cytosol] + H+ [cytosol]. L aspartate reversible transport via proton symport, encoded by WP_007555912.1.
- Calcium [cytosol] + H+ [extracellular space] ⇌ H+ [cytosol] + Calcium [extracellular space]. Calcium transport inout via proton antiporter, no gene assigned.
- ATP [cytosol] + Cadmium [cytosol] + H2O [cytosol] → ADP [cytosol] + H+ [cytosol] + Phosphate [cytosol] + Cadmium [extracellular space]. Cadmium transport out via ABC system (EC 3.6.3.46), encoded by WP_007555356.1.
- CoA [extracellular space] ⇌ CoA [cytosol]. COAt, no gene assigned.
- ATP [cytosol] + H2O [cytosol] + L-Cysteine [extracellular space] → ADP [cytosol] + L-Cysteine [cytosol] + H+ [cytosol] + Phosphate [cytosol]. L-cysteine transport via ABC system (EC 3.6.3.21), no gene assigned.
- D-Alanine [extracellular space] + H+ [extracellular space] ⇌ D-Alanine [cytosol] + H+ [cytosol]. D-alanine transport via proton symport, encoded by WP_007556045.1 or WP_007556247.1 or P6922_RS02245 [WP_007556428_1].
- ATP [cytosol] + H2O [cytosol] + Fe2+ [extracellular space] → ADP [cytosol] + Fe2+ [cytosol] + H+ [cytosol] + Phosphate [cytosol]. Iron (II) transport via ABC system, encoded by WP_007556468.1.
- Fe3+ [extracellular space] → Fe3+ [cytosol]. Ferric iron uptake, plasma membrane, no gene assigned.
- 2 Phosphate [cytosol] + D-Glucose 1-phosphate [extracellular space] → D-Glucose 1-phosphate [cytosol] + 2 Phosphate [extracellular space]. Glucose 1 phosphate transport via phosphate antiport, no gene assigned.
- D-Galactose [extracellular space] + H+ [extracellular space] → D-Galactose [cytosol] + H+ [cytosol]. D galactose transport in via proton symport, no gene assigned.
- ATP [cytosol] + H2O [cytosol] + L-Glutamine [extracellular space] → ADP [cytosol] + L-Glutamine [cytosol] + H+ [cytosol] + Phosphate [cytosol]. L-glutamine transport via ABC system (EC 3.6.3.21), encoded by (P6922_RS02945 [WP_007554601_1] and WP_007555416.1 and WP_007555690.1) or (WP_007555787.1 and WP_007555788.1 and WP_007555789.1 and WP_007555790.1).
- ATP [cytosol] + H2O [cytosol] + L-Glutamate [extracellular space] → ADP [cytosol] + L-Glutamate [cytosol] + H+ [cytosol] + Phosphate [cytosol]. L-glutamate transport via ABC system (EC 3.6.3.21), encoded by WP_007554186.1 and P6922_RS02460 [WP_007554215_1].
- L-Glutamate [extracellular space] + H+ [extracellular space] ⇌ L-Glutamate [cytosol] + H+ [cytosol]. L glutamate transport via proton symport  reversible, encoded by WP_007555912.1.
- Glycerol 3-phosphate [extracellular space] + H+ [extracellular space] → Glycerol 3-phosphate [cytosol] + H+ [cytosol]. Glycerol 3 phosphate transport in via proton symport, no gene assigned.
- H+ [extracellular space] + L-Histidine [extracellular space] ⇌ H+ [cytosol] + L-Histidine [cytosol]. L histidine reversible transport via proton symport, encoded by WP_007556281.1.
- H+ [extracellular space] + 4-Hydroxyphenylacetate [extracellular space] ⇌ H+ [cytosol] + 4-Hydroxyphenylacetate [cytosol]. Ydroxyphenylacetate transport in via proton symporter, no gene assigned.
- Indole 3 acetaldehyde [cytosol] ⇌ Indole 3 acetaldehyde [extracellular space]. Indoleacetaldehyde transport  extracellular, no gene assigned.
- H+ [extracellular space] + L-Isoleucine [extracellular space] ⇌ H+ [cytosol] + L-Isoleucine [cytosol]. L isoleucine reversible transport via proton symport, encoded by WP_007556092.1 or (WP_007555969.1 and WP_007555970.1).
- H+ [extracellular space] + L-Leucine [extracellular space] ⇌ H+ [cytosol] + L-Leucine [cytosol]. L leucine reversible transport via proton symport, encoded by WP_007556092.1 or (WP_007555969.1 and WP_007555970.1).
- ATP [cytosol] + H2O [cytosol] + L-Methionine [extracellular space] → ADP [cytosol] + H+ [cytosol] + L-Methionine [cytosol] + Phosphate [cytosol]. L-methionine transport via ABC system, encoded by WP_007555439.1 and P6922_RS00035 [WP_007555440_1] and WP_007555441.1.
- ATP [cytosol] + H2O [cytosol] + Magnesium [extracellular space] → ADP [cytosol] + H+ [cytosol] + Magnesium [cytosol] + Phosphate [cytosol]. Magnesium transport via ABC system (EC 3.6.3.2), encoded by WP_007555911.1.
- H+ [extracellular space] + Mn2+ [extracellular space] → H+ [cytosol] + Mn2+ [cytosol]. Manganese transport in via proton symport, no gene assigned.
- Sodium [cytosol] + 2 H+ [extracellular space] → 2 H+ [cytosol] + Sodium [extracellular space]. Sodium proton antiporter (H:NA is 2), encoded by WP_007555977.1.
- Nitrite [cytosol] + Nitrate [extracellular space] → Nitrate [cytosol] + Nitrite [extracellular space]. Nitrate transport in via nitrite antiport, no gene assigned.
- H+ [periplasm] + Octadecanoate (n-C18:0) [periplasm] → H+ [cytosol] + Octadecanoate (n-C18:0) [cytosol]. Octadecanoate transport via proton symport, no gene assigned.
- Phthiocerol dimycocerosate A (Mtb) [cytosol] → Phthiocerol dimycocerosate A (Mtb) [extracellular space]. Pdima translocase, no gene assigned.
- H+ [extracellular space] + L-Phenylalanine [extracellular space] ⇌ H+ [cytosol] + L-Phenylalanine [cytosol]. L phenylalanine reversible transport via proton symport, encoded by WP_007556281.1.
- ATP [cytosol] + H2O [cytosol] + Phosphate [extracellular space] → ADP [cytosol] + H+ [cytosol] + 2 Phosphate [cytosol]. Phosphate transport via ABC system (EC 3.6.3.27), encoded by WP_007555780.1.
- H+ [extracellular space] + O-Phospho-L-serine [extracellular space] ⇌ H+ [cytosol] + O-Phospho-L-serine [cytosol]. O Phospho L serine transport in via proton symport, no gene assigned.
- H+ [extracellular space] + Thymine [extracellular space] ⇌ H+ [cytosol] + Thymine [cytosol]. Thymine transport inout via proton symport, no gene assigned.
- H+ [extracellular space] + L-Tryptophan [extracellular space] ⇌ H+ [cytosol] + L-Tryptophan [cytosol]. L tryptophan reversible transport via proton symport, encoded by WP_007556281.1.
- H+ [periplasm] + Tetradecanoate (n-C14:0) [periplasm] → H+ [cytosol] + Tetradecanoate (n-C14:0) [cytosol]. Tetradecanoate transport via proton symport, no gene assigned.
- H+ [extracellular space] + L-Tyrosine [extracellular space] ⇌ H+ [cytosol] + L-Tyrosine [cytosol]. L tyrosine reversible transport via proton symport, encoded by WP_007556281.1.
- H+ [extracellular space] + Uracil [extracellular space] → H+ [cytosol] + Uracil [cytosol]. Uracil transport in via proton symport, encoded by WP_007555905.1.
- H+ [extracellular space] + L-Valine [extracellular space] ⇌ H+ [cytosol] + L-Valine [cytosol]. L valine reversible transport via proton symport, encoded by WP_007556092.1 or (WP_007555969.1 and WP_007555970.1).
- H+ [extracellular space] + Xanthine [extracellular space] → H+ [cytosol] + Xanthine [cytosol]. Xanthine transport in via proton symport, encoded by WP_007555774.1.
- ATP [cytosol] + H2O [cytosol] + Co2+ [extracellular space] → ADP [cytosol] + Co2+ [cytosol] + H+ [cytosol] + Phosphate [cytosol]. Cobalt transport via ABC system, encoded by WP_007555761.1 and WP_007555763.1 and P6922_RS01740 [WP_007555764_1].
- Co2+ [cytosol] ⇌ Co2+ [extracellular space]. Cobalt (Co+2) transport via diffusion (extracellular to cytoplasm), no gene assigned.
- ATP [cytosol] + H2O [cytosol] + Cu2+ [extracellular space] → ADP [cytosol] + Cu2+ [cytosol] + H+ [cytosol] + Phosphate [cytosol]. Copper transport via ABC system (EC 3.6.3.4), no gene assigned.
- ATP [cytosol] + Cu2+ [cytosol] + H2O [cytosol] → ADP [cytosol] + H+ [cytosol] + Phosphate [cytosol] + Cu2+ [extracellular space]. Copper export via ATPase (EC 3.6.3.4), encoded by WP_007556137.1 or WP_007556286.1.
- ATP [cytosol] + H2O [cytosol] + D-Ribose [extracellular space] → ADP [cytosol] + H+ [cytosol] + Phosphate [cytosol] + D-Ribose [cytosol]. D-ribose transport via ABC system (EC 3.6.3.17), encoded by P6922_RS00770 [WP_007555232_1] and WP_007555577.1 and WP_007555579.1 and WP_007555580.1.
- ATP [cytosol] + H2O [cytosol] + D-Ribose [cytosol] → ADP [cytosol] + H+ [cytosol] + Phosphate [cytosol] + D-Ribose [extracellular space]. D ribose transport out via ABC system, encoded by P6922_RS00770 [WP_007555232_1] and WP_007555577.1 and WP_007555579.1 and WP_007555580.1.

Genes: WP_007556281.1, WP_007555912.1, WP_007555356.1, WP_007555761.1, WP_007555763.1, P6922_RS01740, WP_007556137.1, WP_007556286.1, WP_007556045.1, WP_007556247.1, P6922_RS02245, WP_007556468.1, P6922_RS02945, WP_007555416.1, WP_007555690.1, WP_007555787.1, WP_007555788.1, WP_007555789.1, WP_007555790.1, WP_007554186.1, P6922_RS02460, WP_007556092.1, WP_007555969.1, WP_007555970.1, WP_007555439.1, P6922_RS00035, WP_007555441.1, WP_007555911.1, WP_007555977.1, WP_007555780.1, P6922_RS00770, WP_007555577.1, WP_007555579.1, WP_007555580.1, WP_007555905.1, WP_007555774.1

Subsystem: Transport